A KEGG organism pathway
Organism: Bacillus sp. PM8313 (Prokaryotes > Bacteria > Bacilli > Caryophanales)
Derived from the reference map by orthology, which does not show that the pathway is active here.
Only part of this genome's gene assignments is listed here.

## Reactions
NADP+ => NADPH. 6-Phospho-D-gluconate + NADP+ <=> D-Ribulose 5-phosphate + CO2 + NADPH + H+ (R01528, EC 1.1.1.44). Catalysed by 6-phosphogluconate dehydrogenase: gndA (K9N56_14610), gnd (K9N56_23090).

Name of this pathway: Glutathione metabolism - Bacillus sp. PM8313
KEGG pathway bapm00480
Class: Metabolism > Metabolism of other amino acids
